# Cardiolipin Biosynthesis CL(18:2(9Z,11Z)/18:2(9Z,12Z)/16:1(9Z)/16:0) (SMP0216560)

Organism: Homo sapiens
Category: Metabolic

## Summary
Cardiolipin (CL) is an important component of the inner mitochondrial membrane where it constitutes about 20% of the total lipid composition. It is essential for the optimal function of numerous enzymes that are involved in mitochondrial energy metabolism (Wikipedia). Cardiolipin biosynthesis occurs mainly in the mitochondria, but there also exists an alternative synthesis route for CDP-diacylglycerol that takes place in the endoplasmic reticulum. This second route may supplement this pathway. All membrane-localized enzymes are coloured dark green in the image. First, dihydroxyacetone phosphate (or glycerone phosphate) from glycolysis is used by the cytosolic enzyme glycerol-3-phosphate dehydrogenase [NAD(+)] to synthesize sn-glycerol 3-phosphate. Second, the mitochondrial outer membrane enzyme glycerol-3-phosphate acyltransferase esterifies an acyl-group to the sn-1 position of sn-glycerol 3-phosphate to form 1-acyl-sn-glycerol 3-phosphate (lysophosphatidic acid or LPA). Third, the enzyme 1-acyl-sn-glycerol-3-phosphate acyltransferase converts LPA into phosphatidic acid (PA or 1,2-diacyl-sn-glycerol 3-phosphate) by esterifying an acyl-group to the sn-2 position of the glycerol backbone. PA is then transferred to the inner mitochondrial membrane to continue cardiolipin synthesis. Fourth, magnesium-dependent phosphatidate cytidylyltransferase catalyzes the conversion of PA into CDP-diacylglycerol. Fifth, CDP-diacylglycerol--glycerol-3-phosphate 3-phosphatidyltransferase synthesizes phosphatidylglycerophosphate (PGP). Sixth, phosphatidylglycerophosphatase and protein-tyrosine phosphatase dephosphorylates PGP to form phosphatidylglycerol (PG). Last, cardiolipin synthase catalyzes the synthesis of cardiolipin by transferring a phosphatidyl group from a second CDP-diacylglycerol to PG. It requires a divalent metal cation cofactor.

## References
PMID 16678169, PMID 21173190, PMID 22409430, PMID 16460752, PMID 24549054, PMID 7772607, PMID 14702039, PMID 17974005